1703332.0 (lanl/friendlyNets), a genome-scale metabolic model of Butyribacter intestini: subsystems with one or two reactions
The model file names no subsystems; reactions are grouped by the subsystem or pathway that their identifiers have in BiGG, VMH, KEGG or MetaCyc, so a group may be only a fragment of its pathway.

- NADP + (S)-3-Hydroxybutyryl-CoA <-> NADPH + Acetoacetyl-CoA + H+ in the cytosol. (S)-3-Hydroxybutanoyl-CoA:NADP+ oxidoreductase (EC 1.1.1.157), encoded by WP_022014975.1.
- 4-Carboxymuconolactone + H+ -> 3-oxoadipate-enol-lactone + CO2 in the cytosol. 4-Carboxymuconolactone carboxy-lyase (EC 4.1.1.44), encoded by WP_270467283.1.
Subsystem: Benzoate degradation

- L-Lysine + H+ -> Cadaverine + CO2 in the cytosol. L-lysine carboxy-lyase (cadaverine-forming) (EC 4.1.1.18), encoded by WP_055945976.1.
- 2-Oxo-6-aminocaproate -> delta1-Piperideine-2-carboxylate + H2O + H+ in the cytosol. 6-Amino-2-oxohexanoate cyclation, no gene assigned.
Subsystem: Lysine degradation

- S-Ribosylhomocysteine -> Homocysteine + 4-5-dihydroxy-2-3-pentanedione in the cytosol. S-ribosylhomocysteine lyase (EC 4.4.1.21), encoded by WP_022014910.1.
Subsystem: S-adenosyl-L-methionine cycle I

- H2O + PPi -> 2 Phosphate + H+ in the cytosol. diphosphate phosphohydrolase (EC 3.6.1.1), encoded by WP_055940479.1 or WP_055946521.1.
Subsystem: (aminomethyl)phosphonate degradation

- ATP + Acetate <-> Acetylphosphate + ADP in the cytosol. ATP:acetate phosphotransferase (EC 2.7.2.1, 2.7.2.15), encoded by WP_022014326.1.
- Phosphate + Acetyl-CoA <-> CoA + Acetylphosphate in the cytosol. acetyl-CoA:phosphate acetyltransferase (EC 2.3.1.8), encoded by WP_055940853.1.
Subsystem: Taurine and hypotaurine metabolism

- 2 Acetyl-CoA <-> CoA + Acetoacetyl-CoA in the cytosol. Acetyl-CoA:acetyl-CoA C-acetyltransferase (EC 2.3.1.9), encoded by WP_055942412.1 or WP_055942922.1 or WP_055942412.1 or WP_055942922.1.
Subsystem: Fatty Acid Degradation

- FADH2 + APS -> FAD + AMP + 2 H+ + Sulfite in the cytosol. AMP,sulfite:acceptor oxidoreductase (adenosine-5'-phosphosulfate-forming) (EC 1.8.99.2), encoded by WP_118499521.1 and WP_118499523.1.
- 3-phosphoadenylylsulfate + trdrd -> Adenosine 3-5-bisphosphate + H+ + Sulfite + trdox in the cytosol. adenosine 3',5'-bisphosphate,sulfite:oxidized-thioredoxin oxidoreductase (3'-phosphoadenosine-5'-phosphosulfate -forming) (EC 1.8.4.8), encoded by WP_270467369.1 or WP_055944540.1.
Subsystem: Sulfur metabolism

- L-Aspartate4-semialdehyde + Pyruvate -> Dihydrodipicolinate + 2 H2O + H+ in the cytosol. L-Aspartate-4-semialdehyde hydro-lyase (adding pyruvate and cyclizing) (EC 4.2.1.52), encoded by WP_022014010.1.
Subsystem: L-lysine biosynthesis I

- H2O + NAD + NH3 <-> Hydroxylamine + NADH + 2 H+ in the cytosol. ammonia:NAD+ oxidoreductase (EC 1.7.1.10, 1.7.99.1), encoded by WP_055943503.1 or WP_182436288.1.
- Carbamate + 2 H+ -> CO2 + NH3 in the cytosol. carbamate hydro-lyase (EC 3.5.1.110, 4.2.1.104), no gene assigned.
Subsystem: Nitrogen metabolism

- tRNA(Pro) + ATP + L-Proline -> L-Prolyl-tRNA(Pro) + PPi + AMP + 2 H+ in the cytosol. L-Proline:tRNA(Pro) ligase (AMP-forming) (EC 6.1.1.15), encoded by WP_055942251.1.
Subsystem: Aminoacyl-tRNA biosynthesis

- fructoselysine + ATP -> Fructoselysine 6-phosphate + ADP in the cytosol. rxn11510 (EC 2.7.1.-, 2.7.1.218), encoded by WP_055942313.1.
Subsystem: fructoselysine and psicoselysine degradation

- Farnesyldiphosphate + Isopentenyldiphosphate -> trans,trans,cis-Geranylgeranyl diphosphate + PPi + H+ in the cytosol. Farnesyl diphosphate:Isopentenyl diphosphate farnesyl cistransferase (EC 2.5.1.-), encoded by WP_118498930.1.
Subsystem: rubber biosynthesis

- Glycerone + Phosphoenolpyruvate <-> Pyruvate + Glycerone-phosphate in the cytosol. Phosphoenolpyruvate:glycerone phosphotransferase (EC 2.7.1.121), encoded by WP_022015187.1 or WP_055940575.1.
Subsystem: glycerol degradation V

- H2O + GSH -> L-Glutamate + Cys-Gly in the cytosol. glutathione gamma-glutamylaminopeptidase (EC 2.3.2.2, 3.4.19.13), no gene assigned.
- Cys-Gly + H2O <-> Glycine + L-Cysteine in the cytosol. L-cysteinylglycine dipeptidase (EC 3.4.11.1, 3.4.11.2, 3.4.11.23), encoded by WP_270467276.1.
Subsystem: Glutathione metabolism

- ADP [cytosol] + Phosphate [cytosol] + 4 H+ [extracellular space] <-> H2O [cytosol] + ATP [cytosol] + 3 H+ [cytosol]. F(1)-ATPase (EC 3.6.3.14, 7.1.2.2), encoded by (WP_022013166.1 and (WP_022013264.1 or WP_022013163.1) and (WP_055946734.1 or WP_055946468.1) and (WP_022013162.1 or WP_022013265.1) and (WP_022013165.1 or WP_118667780.1)) or WP_055946732.1 or WP_055946761.1 or WP_022013169.1 or WP_022013168.1 or WP_022013259.1.
- ADP [cytosol] + Phosphate [cytosol] + 4 H+ [extracellular space] -> H2O [cytosol] + ATP [cytosol] + 3 H+ [cytosol]. coupling factors (F0, F1 and CF1) (EC 3.6.3.14, 7.1.2.2), no gene assigned.
Subsystem: ATP biosynthesis

- UroporphyrinogenIII + S-Adenosyl-L-methionine <-> Precorrin 1 + S-Adenosyl-homocysteine + H+ in the cytosol. S-adenosyl-L-methionine:uroporphyrinogen-III C-methyltransferase (EC 2.1.1.107), encoded by WP_055944657.1.
- S-Adenosyl-L-methionine + Precorrin 1 <-> S-Adenosyl-homocysteine + Precorrin 2 in the cytosol. S-adenosyl-L-methionine:precorrin-1 C-methyltransferase (EC 2.1.1.107), encoded by WP_055944657.1.
Subsystem: adenosylcobalamin biosynthesis II (aerobic)

- L-Alanine <-> D-Alanine in the cytosol. alanine racemase (EC 5.1.1.1), encoded by WP_270392428.1.
- ATP + 2 D-Alanine -> ADP + Phosphate + H+ + Ala-Ala in the cytosol. D-AlanineD-Alanine ligase (ADP-forming) (EC 6.3.2.4), encoded by WP_082440713.1.
Subsystem: D-Alanine metabolism

- Acetoacetate + ATP + CoA -> PPi + AMP + H+ + Acetoacetyl-CoA in the cytosol. Acetoacetate:CoA ligase (AMP-forming) (EC 6.2.1.16), encoded by WP_270467253.1 or WP_270393940.1.
Subsystem: Butanoate metabolism

- Geranylgeranyl diphosphate + Isopentenyldiphosphate -> pendp + PPi + H+ in the cytosol. geranylgeranyl-diphosphate:isopentenyl-diphosphate transtransferase (EC 2.5.1.81), encoded by WP_055942361.1.
Subsystem: ophiobolin F biosynthesis

- Succinate + Ubiquinone-8 <-> Fumarate + Ubiquinol-8 in the cytosol. fumarate reductase complex (i.e. FRD, involved in anaerobic respiration, repressed in aerobic respiration) (EC 1.3.5.1, 1.3.99.1), encoded by WP_055944042.1.
Subsystem: aerobic respiration I (cytochrome c)

- Selenide + H2O + ATP -> Selenophosphate + Phosphate + AMP + 2 H+ in the cytosol. ATP:selenide, water phosphotransferase (EC 2.7.9.3), encoded by WP_118667741.1.
Subsystem: Selenocompound metabolism

- ATP + CoA + ocdca -> PPi + AMP + H+ + strcoa in the cytosol. acyl-coenzyme A ligase (EC 6.2.1.3), encoded by WP_270467253.1 or WP_270393940.1.
- ATP + CoA + Myristic acid -> PPi + AMP + H+ + Myristoyl-CoA in the cytosol. acyl-coenzyme A ligase (EC 6.2.1.3), encoded by WP_270467253.1 or WP_270393940.1.
Subsystem: long-chain fatty acid activation

- Fumarate + FADH2 -> FAD + Succinate + H+ in the cytosol. Succinate:(acceptor) oxidoreductase (EC 1.3.99.1), encoded by WP_055944042.1.
Subsystem: Carbon fixation pathways in prokaryotes

- Glycerol + NAD <-> NADH + H+ + D-Glyceraldehyde in the cytosol. Glycerol:NAD+ oxidoreductase (EC 1.1.1.-, 1.1.1.1, 1.1.1.21), encoded by WP_055941999.1.
- H2O + NAD + D-Glyceraldehyde -> NADH + 2 H+ + Glycerate in the cytosol. D-Glyceraldehyde:NAD+ oxidoreductase (EC 1.2.1.3), encoded by WP_055940505.1.
Subsystem: Glycerolipid metabolism

- 4-Nitrophenyl phosphate + H2O -> PNP + Phosphate in the cytosol. 4-Nitrophenyl phosphate phosphohydrolase (EC 3.1.3.1, 3.1.3.2, 3.1.3.41), encoded by WP_270467212.1.
Subsystem: Aminobenzoate degradation

- UDP-N-acetylglucosamine + H+ + HMA -> UDP-3-O-(beta-hydroxymyristoyl)-N-acetylglucosamine + ACP in the cytosol. (R)-3-Hydroxytetradecanoly-[acyl-carrier-protein]:UDP-N-acetyl-glucosamine 3-O-(3-hydroxytetradecanoyl)transferase (EC 2.3.1.129), encoded by WP_022015161.1 or WP_022014594.1.
Subsystem: Lipopolysaccharide biosynthesis

- Decanoate + ATP + ACP -> PPi + AMP + H+ + Decanoyl-ACP in the cytosol. acyl-[acyl-carrier-protein] synthetase  (n-C10:0) (EC 6.2.1.20), encoded by WP_022015161.1 or WP_022014594.1.
Subsystem: 9-decynoate biosynthesis

- ATP + Sedoheptulose7-phosphate -> ADP + H+ + Sedoheptulose 1,7-bisphosphate in the cytosol. ATP:Sedoheptulose 7-phosphate 1-phosphotransferase (EC 2.7.1.11), encoded by WP_022015458.1 or WP_022015189.1 or WP_055941123.1.
Subsystem: sedoheptulose bisphosphate bypass

- (2R,5Z)-4-methyl-5-[2-(phosphonatooxy)ethylidene]-2,5-dihydro-1,3-thiazole-2-carboxylate + 2 H+ + 4-Amino-2-methyl-5-diphosphomethylpyrimidine -> CO2 + PPi + Thiamine phosphate in the cytosol. thiamin phosphate synthase (EC 2.5.1.3), encoded by WP_055944181.1.
Subsystem: thiamine diphosphate biosynthesis I (E. coli)

- Adenylated-ThiS-Proteins + PPi -> ATP + C-terminal Gly-Gly residue in the cytosol. ATP:[ThiS] adenylyltransferase (EC 2.7.7.73, 2.7.7.M15), encoded by WP_022014025.1.
- C-terminal Gly-Gly residue + 2 H2O + H+ + (2R,5Z)-4-methyl-5-[2-(phosphonatooxy)ethylidene]-2,5-dihydro-1,3-thiazole-2-carboxylate -> Iminoglycine + C-terminal Gly-NH-CH(2)-C(O)SH residue + 1-deoxy-D-xylulose5-phosphate in the cytosol. thiazole synthase (EC 2.8.1.10), encoded by WP_082440783.1.
Subsystem: thiazole biosynthesis II (aerobic bacteria)

- CTP + Mo-molybdopterin <-> MCD + PPi in the cytosol. molybdenum cofactor cytidylyltransferase (EC 2.7.7.76), encoded by WP_172794145.1.
Subsystem: cytidylyl molybdenum cofactor biosynthesis

- NADPH + S-Adenosyl-L-methionine + L-Tyrosine <-> p-Cresol + NADP + L-Methionine + 5'-Deoxyadenosine + Iminoglycine in the cytosol. rxn42709_c0 (EC 4.1.99.19), encoded by WP_055945401.1.
Subsystem: thiazole biosynthesis I (facultative anaerobic bacteria)

- Oxidized-flavodoxins + H2O + 1-Hydroxy-2-methyl-2-butenyl 4-diphosphate <-> Reduced-flavodoxins + 2 H+ + 2-C-methyl-D-erythritol2-4-cyclodiphosphate in the cytosol. rxn43581_c0 (EC 1.17.7.3), encoded by WP_055941874.1.
Subsystem: methylerythritol phosphate pathway I

- Phosphate + Maltotetraose -> Glucose-1-phosphate + Amylotriose in the cytosol. maltodextrin phosphorylase (EC 2.4.1.1), encoded by WP_055944776.1 or WP_055945262.1 or WP_055941121.1.
Subsystem: glycogen degradation I

- 2-Amino-3-carboxymuconate semialdehyde -> H2O + Quinolinate in the cytosol. rxn02989, no gene assigned.
Subsystem: Tryptophan metabolism

- H2O2 + 2-Oxo-6-aminocaproate -> 5-Aminopentanoate + H2O + CO2 in the cytosol. RXN-8243, no gene assigned.
Subsystem: L-lysine degradation VII

- UDP-N-acetyl-D-mannosamine + Undecaprenyl diphospho N-acetyl-glucosamine -> UDP + N-Acetyl-beta-D-mannosaminyl-1,4-N-acetyl-D- glucosaminyldiphosphoundecaprenol in the cytosol. UDP-N-acetyl-D-mannosamine:N-acetyl-beta-D-glucosaminyldiphosphoundecaprenol beta-1,4-N-acetylmannosaminyltransferase (EC 2.4.1.187), no gene assigned.
Subsystem: poly(ribitol phosphate) wall teichoic acid biosynthesis I (B. subtilis)

- UDP-N-acetylglucosamine + Undecaprenylphosphate -> UMP + Undecaprenyl diphospho N-acetyl-glucosamine in the cytosol. UDP-N-acetyl-D-glucosamine:undecaprenyl-phosphate N-acetyl-D-glucosamine phosphotransferase (EC 2.7.8.33), no gene assigned.
Subsystem: enterobacterial common antigen biosynthesis

- UDP + Trehalose 6-phosphate -> UDP-glucose + D-glucose-6-phosphate in the cytosol. UDPglucose:D-glucose-6-phosphate 1-alpha-D-glucosyltransferase (EC 2.4.1.15), no gene assigned.
Subsystem: trehalose biosynthesis I

- Phosphate + Oxaloacetate -> Phosphoenolpyruvate + H2CO3 in the cytosol. phosphate:oxaloacetate carboxy-lyase (phosphorylating) (EC 4.1.1.31), no gene assigned.
Subsystem: mixed acid fermentation